Microbial metabolism in diverse environments - Actinidia eriantha (wild kiwifruit) (part 1 of 2)
KEGG pathway aew01120
Organism: Actinidia eriantha (wild kiwifruit) (Eukaryotes > Plants > Eudicots > Actinidiaceae)
Genes are placed on KEGG's reference pathway by orthology. The organism may not use every step.
Class: Pathway map

## Reductive pentose phosphate cycle (Calvin cycle) (module M00165, complete in this genome)
Step 1: CO2 + D-Ribulose 1,5-bisphosphate <=> 3-Phospho-D-glycerate. D-Ribulose 1,5-bisphosphate + CO2 + H2O <=> 2 3-Phospho-D-glycerate (R00024, EC 4.1.1.39). Catalysed by ribulose-bisphosphate carboxylase large chain: 130783176, rbcL (32956812); ribulose-bisphosphate carboxylase small chain: 130764944, 130780996, 130785090, 130791263.
Step 2: 3-Phospho-D-glycerate <=> 3-Phospho-D-glyceroyl phosphate. ATP + 3-Phospho-D-glycerate <=> ADP + 3-Phospho-D-glyceroyl phosphate (R01512, EC 2.7.2.3). Catalysed by phosphoglycerate kinase: 130753478, 130754248, 130754249, 130761922, 130761923, 130773719, 130773741.
Step 3: 3-Phospho-D-glyceroyl phosphate <=> D-Glyceraldehyde 3-phosphate. D-Glyceraldehyde 3-phosphate + Orthophosphate + NAD+ <=> 3-Phospho-D-glyceroyl phosphate + NADH + H+ (R01061, EC 1.2.1.12). Catalysed by glyceraldehyde 3-phosphate dehydrogenase (phosphorylating): 130750906, 130754813, 130755210, 130762238, 130763015, 130766556, 130769209, 130771201, 130772049, 130773044, 130773735, 130774736, 130778189, 130796577. Alternatively: D-Glyceraldehyde 3-phosphate + Orthophosphate + NADP+ <=> 3-Phospho-D-glyceroyl phosphate + NADPH + H+ (R01063, EC 1.2.1.13). Catalysed by glyceraldehyde-3-phosphate dehydrogenase (NADP+) (phosphorylating): 130772220, 130775988, 130786580, 130787535, 130792188.
Step 4: D-Glyceraldehyde 3-phosphate <=> Glycerone phosphate (R01015, EC 5.3.1.1). Catalysed by triosephosphate isomerase (TIM): 130763718, 130769727, 130770412, 130773533, 130774573, 130781327, 130792499, 130793443.
Step 5: D-Glyceraldehyde 3-phosphate + Glycerone phosphate <=> D-Fructose 1,6-bisphosphate. D-Fructose 1,6-bisphosphate <=> Glycerone phosphate + D-Glyceraldehyde 3-phosphate (R01068, EC 4.1.2.13). Catalysed by fructose-bisphosphate aldolase, class I: 130762001, 130765216, 130772558, 130774665, 130779902, 130779908, 130783864, 130785107, 130788814, 130790807, 130792239, FBA6 (130795467).
Step 6: D-Fructose 1,6-bisphosphate <=> D-Fructose 6-phosphate. D-Fructose 1,6-bisphosphate + H2O <=> D-Fructose 6-phosphate + Orthophosphate (R00762, EC 3.1.3.11). Catalysed by fructose-1,6-bisphosphatase I: 130754283, 130764038, 130776259, 130776536, 130779768, 130783187, 130787045, 130794309.
Step 7: D-Fructose 6-phosphate + D-Glyceraldehyde 3-phosphate <=> D-Erythrose 4-phosphate + D-Xylulose 5-phosphate (R01067, EC 2.2.1.1). Catalysed by transketolase: 130764730, 130768955, 130783767, 130785253.
Step 8: D-Erythrose 4-phosphate + Glycerone phosphate <=> Sedoheptulose 1,7-bisphosphate. Sedoheptulose 1,7-bisphosphate <=> Glycerone phosphate + D-Erythrose 4-phosphate (R01829, EC 4.1.2.13). Catalysed by fructose-bisphosphate aldolase, class I: 130762001, 130765216, 130772558, 130774665, 130779902, 130779908, 130783864, 130785107, 130788814, 130790807, 130792239, FBA6.
Step 9: From the product of step 7: D-Erythrose 4-phosphate + D-Fructose 6-phosphate <=> Sedoheptulose 7-phosphate + D-Glyceraldehyde 3-phosphate. Sedoheptulose 7-phosphate + D-Glyceraldehyde 3-phosphate <=> D-Erythrose 4-phosphate + D-Fructose 6-phosphate (R08575, EC 2.2.1.2). Catalysed by transaldolase: 130766055, TRA2 (130772472), 130792113, 130794689.
Step 10: From the product of step 8: Sedoheptulose 1,7-bisphosphate <=> Sedoheptulose 7-phosphate. Sedoheptulose 1,7-bisphosphate + H2O <=> Sedoheptulose 7-phosphate + Orthophosphate (R01845, EC 3.1.3.37). Catalysed by sedoheptulose-bisphosphatase: 130750053, 130770166, 130793142.
Step 11: Sedoheptulose 7-phosphate + D-Glyceraldehyde 3-phosphate <=> D-Ribose 5-phosphate + D-Xylulose 5-phosphate (R01641, EC 2.2.1.1). Catalysed by transketolase: 130764730, 130768955, 130783767, 130785253.
Step 12: D-Ribose 5-phosphate <=> D-Ribulose 5-phosphate (R01056, EC 5.3.1.6). Catalysed by ribose 5-phosphate isomerase A: 130752834, 130765303, 130782403, 130795430.
Step 13: From the product of step 11: D-Xylulose 5-phosphate <=> D-Ribulose 5-phosphate. D-Ribulose 5-phosphate <=> D-Xylulose 5-phosphate (R01529, EC 5.1.3.1). Catalysed by ribulose-phosphate 3-epimerase: 130750349, 130754660, 130761093, 130762839, 130767698, 130768589, 130777278.
Step 14: D-Ribulose 5-phosphate <=> D-Ribulose 1,5-bisphosphate. ATP + D-Ribulose 5-phosphate <=> ADP + D-Ribulose 1,5-bisphosphate (R01523, EC 2.7.1.19). Catalysed by phosphoribulokinase: 130757259, 130765852, 130766009.

## Pentose phosphate pathway (Pentose phosphate cycle) (module M00004, complete in this genome)
Step 1: beta-D-Glucose 6-phosphate <=> D-Glucono-1,5-lactone 6-phosphate. beta-D-Glucose 6-phosphate + NADP+ <=> D-Glucono-1,5-lactone 6-phosphate + NADPH + H+ (R02736, EC 1.1.1.363, 1.1.1.49). Catalysed by glucose-6-phosphate 1-dehydrogenase: 130751768, 130754343, 130769172, 130776894, 130778564, 130780222, 130792250. Alternatively: beta-D-Glucose 6-phosphate + NAD+ <=> D-Glucono-1,5-lactone 6-phosphate + NADH + H+ (R10907, EC 1.1.1.363). Catalysed by glucose-6-phosphate 1-dehydrogenase: 130751768, 130754343, 130769172, 130776894, 130778564, 130780222, 130792250.
Step 2: D-Glucono-1,5-lactone 6-phosphate <=> 6-Phospho-D-gluconate. D-Glucono-1,5-lactone 6-phosphate + H2O <=> 6-Phospho-D-gluconate (R02035, EC 3.1.1.31). Catalysed by 6-phosphogluconolactonase: 130752895, 130761898, 130766931, 130769147, 130771791, 130778860.
Step 3: 6-Phospho-D-gluconate <=> D-Ribulose 5-phosphate. 6-Phospho-D-gluconate + NADP+ <=> D-Ribulose 5-phosphate + CO2 + NADPH + H+ (R01528, EC 1.1.1.44). Catalysed by 6-phosphogluconate dehydrogenase: 130752363, 130765940, 130769279, 130793959. Alternatively: 6-Phospho-D-gluconate + NAD+ <=> D-Ribulose 5-phosphate + CO2 + NADH + H+ (R10221, EC 1.1.1.343). Catalysed by 6-phosphogluconate dehydrogenase: 130752363, 130765940, 130769279, 130793959.
Step 4: D-Ribulose 5-phosphate <=> D-Xylulose 5-phosphate. Reaction R01529 (130750349, 130754660, 130761093, 130762839, 130767698, 130768589, 130777278), as in step 13 of module M00165.
Step 5: From the product of step 3: D-Ribulose 5-phosphate <=> D-Ribose 5-phosphate. Reaction R01056 (130752834, 130765303, 130782403, 130795430), as in step 12 of module M00165.
Step 6: D-Ribose 5-phosphate + D-Xylulose 5-phosphate <=> Sedoheptulose 7-phosphate + D-Glyceraldehyde 3-phosphate. Reaction R01641 (130764730, 130768955, 130783767, 130785253), as in step 11 of module M00165.
Step 7: Sedoheptulose 7-phosphate + D-Glyceraldehyde 3-phosphate <=> D-Erythrose 4-phosphate + D-Fructose 6-phosphate. Reaction R08575 (130766055, TRA2, 130792113, 130794689), as in step 9 of module M00165.
Step 8: D-Erythrose 4-phosphate + D-Xylulose 5-phosphate <=> D-Fructose 6-phosphate + D-Glyceraldehyde 3-phosphate. Reaction R01067 (130764730, 130768955, 130783767, 130785253), as in step 7 of module M00165.
Step 9: D-Fructose 6-phosphate <=> alpha-D-Glucose 6-phosphate. alpha-D-Glucose 6-phosphate <=> D-Fructose 6-phosphate (R13199, EC 5.3.1.9). Catalysed by glucose-6-phosphate isomerase: 130757913, 130758792, 130776174.
Step 10: alpha-D-Glucose 6-phosphate <=> beta-D-Glucose 6-phosphate (R02739, EC 5.1.3.15, 5.3.1.9). Catalysed by glucose-6-phosphate 1-epimerase: 130752917, 130755671, 130756962, 130761655, 130763092, 130769065, 130777654, 130777740, 130781114, 130782615, 130793238; glucose-6-phosphate isomerase: 130757913, 130758792, 130776174.

## C4-dicarboxylic acid cycle, NAD - malic enzyme type (module M00171, complete in this genome)
Step 1: Phosphoenolpyruvate <=> Oxaloacetate. Orthophosphate + Oxaloacetate <=> H2O + Phosphoenolpyruvate + CO2 (R00345, EC 4.1.1.31). Catalysed by phosphoenolpyruvate carboxylase: PPC3 (130751866), 130755241, PPC4 (130765894).
Step 2: Oxaloacetate <=> L-Aspartate. L-Aspartate + 2-Oxoglutarate <=> Oxaloacetate + L-Glutamate (R00355, EC 2.6.1.1). Catalysed by aspartate aminotransferase, cytoplasmic: 130757285, 130765917; aspartate aminotransferase, mitochondrial: 130764691, 130773622, ASP1 (130789344).
Step 3: L-Aspartate <=> Oxaloacetate. Reaction R00355 (130757285, 130765917, 130764691, 130773622, ASP1), as in step 2 of module M00171.
Step 4: Oxaloacetate <=> (S)-Malate. (S)-Malate + NAD+ <=> Oxaloacetate + NADH + H+ (R00342, EC 1.1.1.37). Catalysed by malate dehydrogenase: 130760687, 130764552, 130773206, 130774959, 130777978; malate dehydrogenase: 130751262, 130755154, 130755856, 130761995, 130762441, 130762653, 130769333, 130777345, 130778859, 130796115.
Step 5: (S)-Malate <=> Pyruvate. (S)-Malate + NAD+ <=> Pyruvate + CO2 + NADH + H+ (R00214, EC 1.1.1.39). Catalysed by malate dehydrogenase (decarboxylating): NAD-ME2 (130773632), 130783323, 130791683, 130795065.
Step 6: Pyruvate <=> L-Alanine. L-Alanine + 2-Oxoglutarate <=> Pyruvate + L-Glutamate (R00258, EC 2.6.1.2). Catalysed by alanine transaminase: 130750434, 130788370, 130788371; glutamate--glyoxylate aminotransferase: 130780085, 130781614.
Step 7: L-Alanine <=> Pyruvate. Reaction R00258 (130750434, 130788370, 130788371, 130780085, 130781614), as in step 6 of module M00171.
Step 8: Pyruvate <=> Phosphoenolpyruvate. ATP + Pyruvate + Orthophosphate <=> AMP + Phosphoenolpyruvate + Diphosphate (R00206, EC 2.7.9.1). Catalysed by pyruvate, orthophosphate dikinase: 130757101, 130775106.

## C4-dicarboxylic acid cycle, NADP - malic enzyme type (module M00172, complete in this genome)
Step 1: Phosphoenolpyruvate <=> Oxaloacetate. Reaction R00345 (PPC3, 130755241, PPC4), as in step 1 of module M00171.
Step 2: Oxaloacetate <=> (S)-Malate. (S)-Malate + NADP+ <=> Oxaloacetate + NADPH + H+ (R00343, EC 1.1.1.82). Catalysed by malate dehydrogenase (NADP+): 130760030, 130760721.
Step 3: (S)-Malate <=> Pyruvate + CO2. (S)-Malate + NADP+ <=> Pyruvate + CO2 + NADPH + H+ (R00216, EC 1.1.1.40). Catalysed by malate dehydrogenase (oxaloacetate-decarboxylating)(NADP+): 130750595, 130765879, 130766017, 130766238, 130785221, 130787437.
Step 4: Pyruvate <=> Phosphoenolpyruvate. Reaction R00206 (130757101, 130775106), as in step 8 of module M00171.

## Assimilatory nitrate reduction, nitrate => ammonia (module M00531, complete in this genome)
Step 1: Nitrate <=> Nitrite. Nitrite + NAD+ + H2O <=> Nitrate + NADH + H+ (R00794, EC 1.7.1.1, 1.7.1.2). Catalysed by nitrate reductase (NAD(P)H): 130759058, 130776397. Alternatively: Nitrite + NADP+ + H2O <=> Nitrate + NADPH + H+ (R00796, EC 1.7.1.2, 1.7.1.3). Catalysed by nitrate reductase (NAD(P)H): 130759058, 130776397.
Step 2: Nitrite <=> Ammonia. Ammonia + 2 H2O + 6 Oxidized ferredoxin <=> Nitrite + 6 Reduced ferredoxin + 6 H+ (R00790, EC 1.7.7.1). Catalysed by ferredoxin-nitrite reductase: NIR1 (130774115), 130779120.

## Further reactions
Acetyl-CoA <=> Malonyl-CoA. ATP + Acetyl-CoA + HCO3- <=> ADP + Orthophosphate + Malonyl-CoA (R00742, EC 6.4.1.2). Catalysed by acetyl-CoA carboxylase, biotin carboxylase subunit: 130783551, 130795792; acetyl-CoA carboxylase carboxyl transferase subunit alpha: 130764223, 130794350; acetyl-CoA carboxylase biotin carboxyl carrier protein: 130754958, 130759677, 130762127, 130763325; acetyl-CoA carboxylase / biotin carboxylase 1: 130786036, 130787864.
3-Hydroxypropionyl-CoA <=> Propenoyl-CoA. 3-Hydroxypropionyl-CoA <=> Propenoyl-CoA + H2O (R03045, EC 4.2.1.17). Catalysed by enoyl-CoA hydratase: 130760077, ECHIA (130773680).
Succinate <=> Fumarate. Quinone + Succinate <=> Hydroquinone + Fumarate (R02164, EC 1.3.5.1). Catalysed by succinate dehydrogenase (ubiquinone) flavoprotein subunit: 130783335, 130785125; succinate dehydrogenase (ubiquinone) iron-sulfur subunit: 130768218, 130768847, 130777568; succinate dehydrogenase (ubiquinone) cytochrome b560 subunit: sdh3 (88577580); succinate dehydrogenase (ubiquinone) subunit 4: sdh4 (88577550).
Fumarate <=> (S)-Malate. (S)-Malate <=> Fumarate + H2O (R01082, EC 4.2.1.2). Catalysed by fumarate hydratase, class II: FUM1 (130751684).
Succinate semialdehyde <=> 4-Hydroxybutanoic acid. 4-Hydroxybutanoic acid + NADP+ <=> Succinate semialdehyde + H+ + NADPH (R09281, EC 1.1.1.-). Catalysed by glyoxylate/succinic semialdehyde reductase: 130762447, 130792148.
Crotonoyl-CoA <=> (S)-3-Hydroxybutanoyl-CoA. (S)-3-Hydroxybutanoyl-CoA <=> Crotonoyl-CoA + H2O (R03026, EC 4.2.1.17). Catalysed by enoyl-CoA hydratase: 130760077, ECHIA.
Acetoacetyl-CoA <=> Acetyl-CoA. 2 Acetyl-CoA <=> CoA + Acetoacetyl-CoA (R00238, EC 2.3.1.9). Catalysed by acetyl-CoA C-acetyltransferase: 130751980, 130783164, 130789001.
2-Oxoglutarate <=> Isocitrate. Isocitrate + NADP+ <=> 2-Oxoglutarate + CO2 + NADPH + H+ (R00267, EC 1.1.1.42). Catalysed by isocitrate dehydrogenase: 130754115, 130759169, 130778157, 130784443.
Isocitrate <=> cis-Aconitate. Isocitrate <=> cis-Aconitate + H2O (R01900, EC 4.2.1.3). Catalysed by aconitate hydratase: 130763146, 130789880, 130791716.
cis-Aconitate <=> Citrate. Citrate <=> cis-Aconitate + H2O (R01325, EC 4.2.1.3). Catalysed by aconitate hydratase: 130763146, 130789880, 130791716.
Citrate <=> Acetyl-CoA. ATP + Citrate + CoA <=> ADP + Orthophosphate + Acetyl-CoA + Oxaloacetate (R00352, EC 2.3.3.8). Catalysed by ATP citrate (pro-S)-lyase: 130754345, 130760759, 130763382, 130771294, 130771403, 130780063, 130790981.
Oxaloacetate + Acetyl-CoA <=> Citrate. Citrate + CoA <=> Acetyl-CoA + H2O + Oxaloacetate (R00351, EC 2.3.3.1). Catalysed by citrate synthase: 130751911, 130774508, 130781325, 130789426, 130793711.
Isocitrate <=> Oxalosuccinate. Isocitrate + NADP+ <=> Oxalosuccinate + NADPH + H+ (R01899, EC 1.1.1.42). Catalysed by isocitrate dehydrogenase: 130754115, 130759169, 130778157, 130784443.
Oxalosuccinate <=> 2-Oxoglutarate. Oxalosuccinate <=> 2-Oxoglutarate + CO2 (R00268, EC 1.1.1.42). Catalysed by isocitrate dehydrogenase: 130754115, 130759169, 130778157, 130784443.
2-Oxoglutarate <=> L-Glutamate. L-Glutamate + NADP+ + H2O <=> 2-Oxoglutarate + Ammonia + NADPH + H+ (R00248, EC 1.4.1.3, 1.4.1.4). Catalysed by glutamate dehydrogenase (NAD(P)+): 130762339, 130775261, 130781147, 130785503, 130792108; glutamate dehydrogenase (NADP+): 130788576, 130796201.
Glycine <=> L-Serine. 5,10-Methylenetetrahydrofolate + Glycine + H2O <=> Tetrahydrofolate + L-Serine (R00945, EC 2.1.2.1). Catalysed by glycine hydroxymethyltransferase: 130755645, 130756195, 130765017, 130766197, 130768711, 130778268, 130779715, 130783889, 130785390, 130786678, 130788406.
L-Serine <=> Hydroxypyruvate. L-Serine + Glyoxylate <=> Hydroxypyruvate + Glycine (R00588, EC 2.6.1.45). Catalysed by alanine-glyoxylate transaminase / serine-glyoxylate transaminase / serine-pyruvate transaminase: 130767840, 130770324, 130770838.
Hydroxypyruvate <=> D-Glycerate. D-Glycerate + NAD+ <=> Hydroxypyruvate + NADH + H+ (R01388, EC 1.1.1.29, 1.1.1.81). Catalysed by glycerate dehydrogenase: HPR (130794062); glyoxylate/hydroxypyruvate reductase: 130753103, 130790442.
2-Phospho-D-glycerate <=> Phosphoenolpyruvate. 2-Phospho-D-glycerate <=> Phosphoenolpyruvate + H2O (R00658, EC 4.2.1.11). Catalysed by enolase 1/2/3: 130750518, 130760727, 130768899, ENOC (130795371), ENO1 (130796266).
5-Carboxy-2-pentenoyl-CoA <=> (3S)-3-Hydroxyadipyl-CoA. 5-Carboxy-2-pentenoyl-CoA + H2O <=> (3S)-3-Hydroxyadipyl-CoA (R06942, EC 4.2.1.17). Catalysed by enoyl-CoA hydratase: 130760077, ECHIA.
(3S)-3-Hydroxyadipyl-CoA <=> 3-Oxoadipyl-CoA. (3S)-3-Hydroxyadipyl-CoA + NAD+ <=> 3-Oxoadipyl-CoA + NADH + H+ (R06941, EC 1.1.1.157). Catalysed by 3-hydroxybutyryl-CoA dehydrogenase: 130789114.
Acetate <=> Acetyl-CoA. ATP + Acetate + CoA <=> AMP + Diphosphate + Acetyl-CoA (R00235, EC 6.2.1.1). Catalysed by acetyl-CoA synthetase: ACS (130775225); acetate/butyrate---CoA ligase: 130772294.
Formate + Tetrahydrofolate <=> 10-Formyltetrahydrofolate. Tetrahydrofolate + Formate + ATP <=> ADP + Orthophosphate + 10-Formyltetrahydrofolate (R00943, EC 6.3.4.3). Catalysed by formate--tetrahydrofolate ligase: 130761315, 130792155.
5,10-Methylenetetrahydrofolate <=> 5-Methyltetrahydrofolate. 5-Methyltetrahydrofolate + NAD+ <=> 5,10-Methylenetetrahydrofolate + NADH + H+ (R07168, EC 1.5.1.54). Catalysed by methylenetetrahydrofolate reductase (NADH): 130777321.
(2R)-3-Sulfolactate <=> 3-Sulfopyruvate. (2R)-3-Sulfolactate + NAD+ <=> 3-Sulfopyruvate + NADH + H+ (R07136, EC 1.1.1.37). Catalysed by malate dehydrogenase: 130760687, 130764552, 130773206, 130774959, 130777978; malate dehydrogenase: 130751262, 130755154, 130755856, 130761995, 130762441, 130762653, 130769333, 130777345, 130778859, 130796115.
L-Aspartate <=> 4-Phospho-L-aspartate. ATP + L-Aspartate <=> ADP + 4-Phospho-L-aspartate (R00480, EC 2.7.2.4). Catalysed by aspartate kinase: 130755304, 130775203, 130792195; bifunctional aspartokinase / homoserine dehydrogenase 1: 130780862, 130785372.
4-Phospho-L-aspartate <=> L-Aspartate 4-semialdehyde. L-Aspartate 4-semialdehyde + Orthophosphate + NADP+ <=> 4-Phospho-L-aspartate + NADPH + H+ (R02291, EC 1.2.1.11). Catalysed by aspartate-semialdehyde dehydrogenase: 130765677.
3-Oxopropanoate <=> Acetyl-CoA. 3-Oxopropanoate + CoA + NAD+ <=> Acetyl-CoA + CO2 + NADH + H+ (R00705, EC 1.2.1.18, 1.2.1.27). Catalysed by malonate-semialdehyde dehydrogenase (acetylating) / methylmalonate-semialdehyde dehydrogenase: 130754271, 130754743, 130778060, 130780906, 130781530.
3-Oxopropanoate <=> Acetyl-CoA. 3-Oxopropanoate + CoA + NADP+ <=> Acetyl-CoA + CO2 + NADPH + H+ (R00706, EC 1.2.1.18). Catalysed by malonate-semialdehyde dehydrogenase (acetylating) / methylmalonate-semialdehyde dehydrogenase: 130754271, 130754743, 130778060, 130780906, 130781530.
D-Fructose 6-phosphate <=> D-Fructose 1,6-bisphosphate. ATP + D-Fructose 6-phosphate <=> ADP + D-Fructose 1,6-bisphosphate (R00756, EC 2.7.1.11). Catalysed by 6-phosphofructokinase 1: PFK2 (130753745), 130765835, 130767083, PFK4 (130769375), 130778191, 130781294, 130784367, 130785212, 130788282.
Oxaloacetate <=> Phosphoenolpyruvate. ATP + Oxaloacetate <=> ADP + Phosphoenolpyruvate + CO2 (R00341, EC 4.1.1.49). Catalysed by phosphoenolpyruvate carboxykinase (ATP): 130758398, 130768122, 130776612, 130777334.
Sulfate <=> Adenylyl sulfate. ATP + Sulfate <=> Diphosphate + Adenylyl sulfate (R00529, EC 2.7.7.4). Catalysed by 3'-phosphoadenosine 5'-phosphosulfate synthase: 130758434, 130764697, 130775404, 130776063.
Adenylyl sulfate <=> 3'-Phosphoadenylyl sulfate. ATP + Adenylyl sulfate <=> ADP + 3'-Phosphoadenylyl sulfate (R00509, EC 2.7.1.25). Catalysed by adenylylsulfate kinase: 130772029, 130778447, 130784717, 130791604; 3'-phosphoadenosine 5'-phosphosulfate synthase: 130758434, 130764697, 130775404, 130776063.
Sulfite <=> Hydrogen sulfide. Hydrogen sulfide + 6 Oxidized ferredoxin + 3 H2O <=> Sulfite + 6 Reduced ferredoxin + 6 H+ (R00859, EC 1.8.7.1). Catalysed by sulfite reductase (ferredoxin): 130767576, 130770845.
Acetaldehyde <=> Acetate. Acetaldehyde + NAD+ + H2O <=> Acetate + NADH + H+ (R00710, EC 1.2.1.3). Catalysed by aldehyde dehydrogenase (NAD+): 130750447, 130767257, 130767358, 130770329, 130772465, 130772844, 130780243, ALDH3F1 (130783741), 130786550, 130788545; aldehyde dehydrogenase family 7 member A1: ALDH7B4 (130762503).
Glycolate <=> Glyoxylate. Glycolate + NADP+ <=> Glyoxylate + NADPH + H+ (R00465, EC 1.1.1.79). Catalysed by glyoxylate/hydroxypyruvate reductase: 130753103, 130790442; glyoxylate/succinic semialdehyde reductase: 130762447, 130792148.
Glycolate <=> Glyoxylate. Glycolate + Oxygen <=> Glyoxylate + Hydrogen peroxide (R00475, EC 1.1.3.15). Catalysed by (S)-2-hydroxy-acid oxidase: 130755138, 130763166, 130778998, 130788537, 130788538, 130788539, 130790140.
Glycolate <=> Glyoxylate. Glycolate + NAD+ <=> Glyoxylate + NADH + H+ (R00717, EC 1.1.1.29). Catalysed by glycerate dehydrogenase: HPR.
3-Hydroxypropanoate <=> 3-Oxopropanoate. 3-Hydroxypropanoate + NAD+ <=> 3-Oxopropanoate + NADH + H+ (R01608, EC 1.1.1.59). Catalysed by 3-hydroxyisobutyrate/3-hydroxypropionate dehydrogenase: 130755526.
Succinate <=> Succinyl-CoA. ITP + Succinate + CoA <=> IDP + Orthophosphate + Succinyl-CoA (R00727, EC 6.2.1.4). Catalysed by succinyl-CoA synthetase alpha subunit: 130772286, 130791388; succinyl-CoA synthetase beta subunit: 130762773, 130792141.
Fumarate + Acetoacetate <=> 4-Fumarylacetoacetate. Acetoacetate + Fumarate <=> 4-Fumarylacetoacetate + H2O (R01364, EC 3.7.1.2). Catalysed by fumarylacetoacetase: 130753525, 130782589.
(S)-Malate <=> Glyoxylate. (S)-Malate + CoA <=> Acetyl-CoA + H2O + Glyoxylate (R00472, EC 2.3.3.9). Catalysed by malate synthase: 130754610, 130762116, 130774725.
Pyruvate <=> Phosphoenolpyruvate. ATP + Pyruvate <=> ADP + Phosphoenolpyruvate (R00200, EC 2.7.1.40). Catalysed by pyruvate kinase: 130750563, 130752672, 130753493, 130757580, 130759375, 130759487, 130765687, 130765807, 130767316, 130767519, 130767638, 130782775, 130784851, 130790092, 130790110, 130791254, 130794273.
Pyruvate <=> Acetyl-CoA. Pyruvate + CoA + NAD+ <=> Acetyl-CoA + CO2 + NADH + H+ (R00209, EC 1.2.1.104). Catalysed by pyruvate dehydrogenase E1 component subunit alpha: 130752532, 130780032, 130780285, 130792297, 130794072; pyruvate dehydrogenase E1 component subunit beta: 130750283, 130753479, 130760571, 130767855, 130771595; dihydrolipoyl dehydrogenase: 130754324, 130757768, 130763639, 130771344, 130781547, 130786035; pyruvate dehydrogenase E2 component (dihydrolipoyllysine-residue acetyltransferase): 130750400, 130758836, LTA3 (130759732), 130765797, 130769122, 130776441, 130788694.
(S)-3-Hydroxybutanoyl-CoA <=> Acetoacetyl-CoA. (S)-3-Hydroxybutanoyl-CoA + NADP+ <=> Acetoacetyl-CoA + NADPH + H+ (R01976, EC 1.1.1.157). Catalysed by 3-hydroxybutyryl-CoA dehydrogenase: 130789114.
L-Glutamate <=> L-Glutamine. 2 L-Glutamate + 2 Oxidized ferredoxin <=> L-Glutamine + 2-Oxoglutarate + 2 Reduced ferredoxin + 2 H+ (R00021, EC 1.4.7.1). Catalysed by glutamate synthase (ferredoxin): 130757606, 130789924.
L-Glutamate <=> L-Glutamine. 2 L-Glutamate + NAD+ <=> L-Glutamine + 2-Oxoglutarate + NADH + H+ (R00093, EC 1.4.1.14). Catalysed by glutamate synthase (NADH): 130753473, 130767247.
L-Glutamate <=> 2-Oxoglutarate. L-Glutamate + NAD+ + H2O <=> 2-Oxoglutarate + Ammonia + NADH + H+ (R00243, EC 1.4.1.3). Catalysed by glutamate dehydrogenase (NAD(P)+): 130762339, 130775261, 130781147, 130785503, 130792108.
2-Oxoglutarate <=> Succinyl-CoA. 2-Oxoglutarate + CoA + NAD+ <=> Succinyl-CoA + CO2 + NADH + H+ (R08549, EC 1.2.1.105). Catalysed by 2-oxoglutarate dehydrogenase E1 component: 130763493, 130793633; dihydrolipoyl dehydrogenase: 130754324, 130757768, 130763639, 130771344, 130781547, 130786035; 2-oxoglutarate dehydrogenase E2 component (dihydrolipoamide succinyltransferase): 130752014, 130753858, 130760364, 130762943, 130772395.
L-Glutamate <=> 4-Aminobutanoate. L-Glutamate <=> 4-Aminobutanoate + CO2 (R00261, EC 4.1.1.15). Catalysed by glutamate decarboxylase: 130758177, 130778159, 130780998, 130781826.
4-Aminobutanoate <=> Succinate semialdehyde. 4-Aminobutanoate + Pyruvate <=> Succinate semialdehyde + L-Alanine (R10178, EC 2.6.1.96). Catalysed by 4-aminobutyrate---pyruvate transaminase: 130755282, 130761770.
L-Glutamate <=> L-Glutamyl-tRNA(Glu). tRNA(Glu) + L-Glutamate + ATP <=> L-Glutamyl-tRNA(Glu) + Diphosphate + AMP (R05578, EC 6.1.1.17). Catalysed by glutamyl-tRNA synthetase: 130750423, 130779977, 130785268, 130792264.
L-Glutamyl-tRNA(Glu) <=> (S)-4-Amino-5-oxopentanoate. L-Glutamyl-tRNA(Glu) + NADPH + H+ <=> (S)-4-Amino-5-oxopentanoate + tRNA(Glu) + NADP+ (R04109, EC 1.2.1.70). Catalysed by glutamyl-tRNA reductase: 130757830, 130788644.
(S)-4-Amino-5-oxopentanoate <=> 5-Aminolevulinate. 5-Aminolevulinate <=> (S)-4-Amino-5-oxopentanoate (R02272, EC 5.4.3.8). Catalysed by glutamate-1-semialdehyde 2,1-aminomutase: 130755730, 130761575, 130766876, 130774723.
5-Aminolevulinate <=> Porphobilinogen. 2 5-Aminolevulinate <=> Porphobilinogen + 2 H2O (R00036, EC 4.2.1.24). Catalysed by porphobilinogen synthase: 130772847, 130786496.
